Organism: Escherichia coli O6:H1 (strain CFT073 / ATCC 700928 / UPEC)
Category: Metabolite Pathway / Metabolic
Propagated by homology from SMP0641376

## Summary
Phospholipids are membrane components in E. coli. The major phospholipids of E. coli are phosphatidylethanolamine, phosphatidylglycerol, and cardiolipin. All phospholipids contain sn-glycerol-3-phosphate esterified with fatty acids at the sn-1 and sn-2 positions. The reaction starts from a glycerone phosphate (dihydroxyacetone phosphate) produced in glycolysis. The glycerone phosphate is transformed into an sn-glycerol 3-phosphate (glycerol 3 phosphate) by NADPH-driven glycerol-3-phosphate dehydrogenase. sn-Glycerol 3-phosphate is transformed to a 1-acyl-sn-glycerol 3-phosphate (lysophosphatidic acid). This can be achieved by an sn-glycerol-3-phosphate acyltransferase that interacts either with a long-chain acyl-CoA or with an acyl-[acp]. The 1-acyl-sn-glycerol 3-phosphate is transformed into a 1,2-diacyl-sn-glycerol 3-phosphate (phosphatidic acid) through a 1-acylglycerol-3-phosphate O-acyltransferase. This compound is then converted into a CPD-diacylglycerol through a CTP phosphatidate cytididyltransferase. CPD-diacylglycerol can be transformed either into an L-1-phosphatidylserine or an L-1-phosphatidylglycerol-phosphate through a phosphatidylserine synthase or a phosphatidylglycerophosphate synthase, respectively. The L-1-phosphatidylserine transforms into L-1-phosphatidylethanolamine through a phosphatidylserine decarboxylase. On the other hand, L-1-phosphatidylglycerol-phosphate gets transformed into an L-1-phosphatidyl-glycerol through a phosphatidylglycerophosphatase. These 2 products combine to produce a cardiolipin and an ethanolamine. The L-1 phosphatidyl-glycerol can also interact with cardiolipin synthase resulting in a glycerol and a cardiolipin.

## References
PMID 8041620, PMID 9278503, PMID 16738553, PMID 10074094, PMID 6251087, PMID 6997313, PMID 1557036, PMID 2995358, PMID 2002065, PMID 9205837, PMID 3042771, PMID 7610040, PMID 2846511, PMID 8940025, PMID 9097039, PMID 2846510, PMID 8905232

Pathway: Cardiolipin Biosynthesis CL(12:0(3-OH)/15:0cycw5/12:0(3-OH)/15:0cycw5) (SMP0672037)